# Cardiolipin Biosynthesis CL(i-15:0/i-20:0/i-21:0/25:0) (PW557296)

Organism: Mus musculus
Category: Metabolic
Propagated by homology from PW502726

## Summary
Cardiolipin (CL) is an important component of the inner mitochondrial membrane where it constitutes about 20% of the total lipid composition. It is essential for the optimal function of numerous enzymes that are involved in mitochondrial energy metabolism (Wikipedia). Cardiolipin biosynthesis occurs mainly in the mitochondria, but there also exists an alternative synthesis route for CDP-diacylglycerol that takes place in the endoplasmic reticulum. This second route may supplement this pathway. All membrane-localized enzymes are coloured dark green in the image. First, dihydroxyacetone phosphate (or glycerone phosphate) from glycolysis is used by the cytosolic enzyme glycerol-3-phosphate dehydrogenase [NAD(+)] to synthesize sn-glycerol 3-phosphate. Second, the mitochondrial outer membrane enzyme glycerol-3-phosphate acyltransferase esterifies an acyl-group to the sn-1 position of sn-glycerol 3-phosphate to form 1-acyl-sn-glycerol 3-phosphate (lysophosphatidic acid or LPA). Third, the enzyme 1-acyl-sn-glycerol-3-phosphate acyltransferase converts LPA into phosphatidic acid (PA or 1,2-diacyl-sn-glycerol 3-phosphate) by esterifying an acyl-group to the sn-2 position of the glycerol backbone. PA is then transferred to the inner mitochondrial membrane to continue cardiolipin synthesis. Fourth, magnesium-dependent phosphatidate cytidylyltransferase catalyzes the conversion of PA into CDP-diacylglycerol. Fifth, CDP-diacylglycerol--glycerol-3-phosphate 3-phosphatidyltransferase synthesizes phosphatidylglycerophosphate (PGP). Sixth, phosphatidylglycerophosphatase and protein-tyrosine phosphatase dephosphorylates PGP to form phosphatidylglycerol (PG). Last, cardiolipin synthase catalyzes the synthesis of cardiolipin by transferring a phosphatidyl group from a second CDP-diacylglycerol to PG. It requires a divalent metal cation cofactor.

## Proteins
Glycerol-3-phosphate dehydrogenase [NAD(+)], cytoplasmic (Gpd1, P13707); Glycerol-3-phosphate dehydrogenase [NAD(+)], cytoplasmic (Gpd1, Q5DTS5); 1-Acyl-sn-glycerol-3-phosphate acyltransferase epsilon (Agpat5, Q9D1E8); 1-acyl-sn-glycerol-3-phosphate acyltransferase epsilon (Agpat5, Q8CGN6); Phosphatidate cytidylyltransferase 2 (Cds2, Q99L43); Phosphatidate cytidylyltransferase 2 (Cds2, Q6NSU1); CDP-diacylglycerol--glycerol-3-phosphate 3-phosphatidyltransferase, mitochondrial (Pgs1, Q8BHF7); CDP-diacylglycerol--glycerol-3-phosphate 3-phosphatidyltransferase, mitochondrial (Pgs1, Q8R4R7); Phosphatidylglycerophosphatase and protein-tyrosine phosphatase 1 (Ptpmt1, Q66GT5); Phosphatidylglycerophosphatase and protein-tyrosine phosphatase 1 (Ptpmt1, Q9D622); Glycerol-3-phosphate acyltransferase; Cardiolipin synthase

## Genes in the diagram
Gpam, Crls1

## Metabolites
CDP-DG(i-15:0/i-20:0); Coenzyme A; Cytidine monophosphate; Cytidine triphosphate; Dihydroxyacetone phosphate; Glycerol 3-phosphate; Hydrogen Ion; Isoeicosanoyl-CoA; Isopentadecanoyl-CoA; LysoPA(i-15:0/0:0); NAD; NADH; PG(16:0/16:0); Phosphate; Pyrophosphate; Water

## Reactions among these elements
1. Dihydroxyacetone phosphate + NADH => Glycerol 3-phosphate + NAD; catalyst: Glycerol-3-phosphate dehydrogenase [NAD(+)], cytoplasmic (Gpd1)
2. Isopentadecanoyl-CoA + Glycerol 3-phosphate => Coenzyme A + LysoPA(i-15:0/0:0); catalyst: Glycerol-3-phosphate acyltransferase